One subsystem of Generated by homology with MetaCyc database (JunGeng/Microbiota-D3), a genome-scale metabolic model of Ruminococcus sp.: 4 reactions and 5 genes.

1. glucokinase;alpha-D-glucopyranose 6-kinase;ATP:D-glucose 6-phosphotransferase;hexokinase, EC 2.7.1.1, 2.7.1.2
   ATP + D-Glucose => ADP + D-glucose-6-phosphate + H+  (system)
   Genes: YP_007783723.1

2. phosphohexose isomerase;phosphoglucose isomerase;glucose-6-phosphate isomerase;Glucose-6-phosphate isomerase;glucose 6-phosphate isomerase, EC 5.3.1.9
   D-glucose-6-phosphate <=> beta-D-fructofuranose 6-phosphate  (system)
   Genes: YP_007782971.1

3. 6-phosphofructokinase;6-phosphofructose kinase, EC 2.7.1.11
   ATP + beta-D-fructofuranose 6-phosphate => ADP + beta-D-fructose 1,6-bisphosphate + H+  (system)
   Genes: YP_007783460.1 or YP_007784558.1

4. fructose-bisphosphate aldolase;fructose-1,6-bisphosphate aldolase;D-fructose-1,6-bisphosphate D-glyceraldehyde-3-phosphate-lyase (glycerone-phosphate-forming);fructose bisphosphate aldolase;D-fructose 1,6-bisphosphate aldolase, EC 4.1.2.13
   beta-D-fructose 1,6-bisphosphate <=> glycerone phosphate + D-glyceraldehyde 3-phosphate  (system)
   Genes: YP_007784975.1

Subsystem: 1,3-propanediol biosynthesis (engineered)